Staphylococcus_aureus_subsp._aureus_USA300_TCH1516_GCF_000017085.1 (wupeng1998/PEAR): Lipopolysaccharide Biosynthesis / Recycling
Organism: Staphylococcus aureus subsp. aureus USA300
6 reactions and 4 genes.
The model file names no subsystems; reactions are grouped by the subsystem or pathway that their identifiers have in BiGG, VMH, KEGG or MetaCyc, so a group may be only a fragment of its pathway.

- Sedoheptulose 7-phosphate -> D-Glycero-D-manno-heptose 7-phosphate in the cytosol. Sedoheptulose 7-phosphate isomerase (EC 5.3.1.28), encoded by WP_000667382.1.
- ATP + D-Glycero-D-manno-heptose 7-phosphate -> ADP + D-Glycero-D-manno-heptose 1,7-bisphosphate + H+ in the cytosol. D-glycero-D-manno-heptose 7-phosphate kinase (EC 2.7.1.167, 2.7.7.70), encoded by WP_000832260.1.
- D-Glycero-D-manno-heptose 1,7-bisphosphate + H2O -> D-Glycero-D-manno-heptose 1-phosphate + Phosphate in the cytosol. D-glycero-D-manno-heptose 1,7-bisphosphate phosphatase (EC 3.1.3.82, 3.1.3.83), encoded by WP_000454784.1.
- ATP + D-Glycero-D-manno-heptose 1-phosphate + H+ -> ADP-D-glycero-D-manno-heptose + Diphosphate in the cytosol. D-glycero-D-manno-hepose 1-phosphate adenyltransferase (EC 2.7.1.167, 2.7.7.70), encoded by WP_000832260.1.
- ADP-D-glycero-D-manno-heptose -> ADP-L-glycero-D-manno-heptose in the cytosol. ADP-D-glycero-D-manno-heptose epimerase (EC 5.1.3.20), encoded by WP_001789408.1.
- Galactofuranosyl-glucosyl-O-acetyl-rhamanosyl-N-acetylglucosamyl-undecaprenyl diphosphate + UDPglucose -> H+ + O16 antigen undecaprenyl diphosphate + UDP in the cytosol. Glucosyltransferase II (LPS O16 antigen biosynthesis), spontaneous (no gene).